Pentose phosphate pathway in an organism or community that the file does not name
Subsystem of SRR9274879.asm1 (Gibbons-Lab/2021_microbiome_course_data), a genome-scale metabolic model of an organism or community that the file does not name. It holds 14 reactions and 14 genes.
The model file names no subsystems; reactions are grouped by the subsystem or pathway that their identifiers have in BiGG, VMH, KEGG or MetaCyc, so a group may be only a fragment of its pathway.

reaction | equation | compartment | EC | gene rule | PMID
FBA3: Sedoheptulose 1,7-bisphosphate D-glyceraldehyde-3-phosphate-lyase | Sedoheptulose 1,7-bisphosphate <-> Dihydroxyacetone phosphate + D-Erythrose 4-phosphate | cytosol | 4.1.2.13 | k141_85_60 | -
TALA: Transaldolase | Glyceraldehyde 3-phosphate + Sedoheptulose 7-phosphate <-> D-Erythrose 4-phosphate + D-Fructose 6-phosphate | cytosol | 2.2.1.2 | k141_48_25 | -
TKT2: Transketolase | D-Erythrose 4-phosphate + D-Xylulose 5-phosphate <-> D-Fructose 6-phosphate + Glyceraldehyde 3-phosphate | cytosol | 2.2.1.1 | k141_48_24 | -
TKT1: Transketolase | Alpha-D-Ribose 5-phosphate + D-Xylulose 5-phosphate <-> Glyceraldehyde 3-phosphate + Sedoheptulose 7-phosphate | cytosol | 2.2.1.1 | k141_48_24 | -
G6PDH2r: Glucose 6-phosphate dehydrogenase | D-Glucose 6-phosphate + Nicotinamide adenine dinucleotide phosphate <-> 6-phospho-D-glucono-1,5-lactone + H+ + Nicotinamide adenine dinucleotide phosphate - reduced | cytosol | 1.1.1.363, 1.1.1.49 | k141_86_25 | -
PGL: 6-phosphogluconolactonase | 6-phospho-D-glucono-1,5-lactone + H2O -> 6-Phospho-D-gluconate + H+ | cytosol | 3.1.1.31 | k141_86_27 | -
EDD: 6-phosphogluconate dehydratase | 6-Phospho-D-gluconate -> 2-Dehydro-3-deoxy-D-gluconate 6-phosphate + H2O | cytosol | 4.2.1.12 | k141_26_17 or k141_59_28 | -
EDA: 2-dehydro-3-deoxy-phosphogluconate aldolase | 2-Dehydro-3-deoxy-D-gluconate 6-phosphate -> Glyceraldehyde 3-phosphate + Pyruvate | cytosol | 4.1.2.14, 4.1.2.55 | - | -
GND: Phosphogluconate dehydrogenase | 6-Phospho-D-gluconate + Nicotinamide adenine dinucleotide phosphate -> CO2 + Nicotinamide adenine dinucleotide phosphate - reduced + D-Ribulose 5-phosphate | cytosol | 1.1.1.351, 1.1.1.44 | k141_47_60 or k141_86_28 | -
RPE: Ribulose 5-phosphate 3-epimerase | D-Ribulose 5-phosphate <-> D-Xylulose 5-phosphate | cytosol | 5.1.3.1 | k141_53_19 or k141_78_9 | -
PKETX: Phosphoketolase (xylulose-5-phosphate utilizing) | Phosphate + D-Xylulose 5-phosphate -> Acetyl phosphate + Glyceraldehyde 3-phosphate + H2O | cytosol | - | k141_53_128 | -
RPI: Ribose-5-phosphate isomerase | Alpha-D-Ribose 5-phosphate <-> D-Ribulose 5-phosphate | cytosol | 5.3.1.6 | k141_32_105 | -
G6PI: Glucose 6 phosphate isomerase | D-Glucose 6-phosphate <-> Beta D glucose 6 phosphate | cytosol | 5.1.3.15, 5.3.1.9 | k141_47_25 | -
G6PBDH: Beta-D-Glucose-6-phosphate NADP+ 1-oxoreductase | Beta D glucose 6 phosphate + Nicotinamide adenine dinucleotide phosphate -> 6-phospho-D-glucono-1,5-lactone + H+ + Nicotinamide adenine dinucleotide phosphate - reduced | cytosol | 1.1.1.363, 1.1.1.49 | k141_86_25 | -